One subsystem of AGORA2 Escherichia coli FRIK920, a genome-scale metabolic model of Escherichia coli FRIK920, version 2.01: 45 reactions and 72 genes.

- 1-Pyrroline-4-hydroxy-2-carboxylate + Water + proton ⇌ 2,5-Dioxopentanoate + Ammonium in the cytosol. 1-Pyrroline-4-hydroxy-2-carboxylate aminohydrolase (decyclizing) (EC 3.5.4.22), encoded by ECFRIK920_RS03935.
- 5-Deoxyadenosine + Water → 5-deoxyribose + Adenine in the cytosol. 5-deoxyadenosine nuclosidase, no gene assigned.
- trans-Aconitate + S-Adenosyl-L-methionine → E-3-carboxy-2-pentenedioate 6-methyl ester + S-Adenosyl-L-homocysteine in the cytosol. Trans-aconitate methyltransferase (EC 2.1.1.144), encoded by WP_001286577.1 or ECFRIK920_RS27400.
- S-Adenosyl-L-methionine + [Myeline basic protein] L-arginine ⇌ S-Adenosyl-L-homocysteine + proton + [Myeline basic protein] N(omega)-methyl-L-arginine in the cytosol. S-Adenosyl-L-methionine:[myelin-basic-protein]-arginine N-omega methyltransferase, encoded by WP_000096047.1.
- N(2)-acetyl-L-ornithine + 2-Oxoglutarate ⇌ 2-acetamido-5-oxopentanoate + L-glutamate in the cytosol. acetylornithine transaminase (EC 2.6.1.11), encoded by 1005483.3.5322_7.peg.
- ATP + L-glutamate → ADP + L-Glutamate 5-phosphate in the cytosol. glutamate 5-kinase (EC 2.7.2.11), encoded by 1005483.3.543.peg.
- L-Glutamate 5-phosphate + proton + Nicotinamide adenine dinucleotide phosphate - reduced ⇌ L-Glutamate 5-semialdehyde + Nicotinamide adenine dinucleotide phosphate + hydrogenphosphate in the cytosol. Glutamate-5-semialdehyde dehydrogenase, reversible (EC 1.2.1.41), encoded by ECFRIK920_RS02825.
- N(2)-acetyl-L-ornithine + L-glutamate ⇌ N-acetyl-L-glutamate(2-) + Ornithine in the cytosol. ornithine transacetylase (EC 2.3.1.35), encoded by 1005483.3.5321.peg.
- N-acetyl-L-glutamate(2-) + ATP → N-acetyl-L-gamma-glutamyl phosphate(3-) + ADP in the cytosol. acetylglutamate kinase (EC 2.7.2.8), encoded by (WP_001295507.1 or ECFRIK920_RS26670) or (ECFRIK920_RS26670 or WP_001295507.1).
- 4-Aminobutanoate + L-arginine ⇌ 4-Guanidinobutanoate + Ornithine in the cytosol. L-Arginine:glycine amidinotransferase, encoded by ECFRIK920_RS26610 or ECFRIK920_RS06260 or ECFRIK920_RS01500 or ECFRIK920_RS18380.
- 4-Guanidinobutanoate + Water ⇌ 4-Aminobutanoate + Urea in the cytosol. 4-Guanidinobutanoate amidinohydrolase, encoded by ECFRIK920_RS03480 or WP_001301830.1.
- Water + 2 proton + Urea → Carbon dioxide + 2 Ammonium in the cytosol. urease (EC 3.5.1.5), encoded by (ECFRIK920_RS30405 and unknown gene and ECFRIK920_RS30410) or ((ECFRIK920_RS08415 or WP_001142971.1) and ECFRIK920_RS30415 and (ECFRIK920_RS08420 or WP_001021389.1) and (WP_000966485.1 or ECFRIK920_RS08410)).
- S-Adenosyl-L-methionine + proton → S-Adenosylmethioninamine + Carbon dioxide in the cytosol. Adenosylmethionine Decarboxylase (EC 4.1.1.50), encoded by ECFRIK920_RS02090.
- Allophanate + Water + 3 proton → 2 Carbon dioxide + 2 Ammonium in the cytosol. allophanate hydrolase (EC 3.5.1.54), encoded by ECFRIK920_RS05340 and ECFRIK920_RS05345.
- 4-Guanidinobutanamide + Water → 4-Guanidinobutanoate + Ammonium in the cytosol. amidase (EC 3.5.1.4), encoded by ECFRIK920_RS02705.
- Water + 2-Phenylacetamide → Ammonium + phenylacetate in the cytosol. amidase (EC 3.5.1.4), encoded by ECFRIK920_RS02705.
- Acetamide + Water → Acetate + Ammonium in the cytosol. amidase (EC 3.5.1.4), encoded by ECFRIK920_RS02705.
- Acrylamide + Water → acrylate + Ammonium in the cytosol. amidase (EC 3.5.1.4), encoded by ECFRIK920_RS02705.
- L-arginine + proton → agmatinium(2+) + Carbon dioxide in the cytosol. arginine decarboxylase (EC 4.1.1.19), encoded by ECFRIK920_RS28095 or ECFRIK920_RS21795 or (WP_000978640.1 or WP_001295380.1).
- agmatinium(2+) + Water → Putrescine + Urea in the cytosol. agmatinase (EC 3.5.3.11), encoded by ECFRIK920_RS21785 or WP_000105566.1.
- Putrescine + Spermidine ⇌ trimethylenediaminium + Homospermidine in the cytosol. Spermidine:putrescine 4-aminobutyltransferase, encoded by ECFRIK920_RS26565 or WP_001301705.1.
- 2 Putrescine ⇌ Homospermidine + Ammonium in the cytosol. Putrescine:putrescine 4-aminobutyltransferase (ammonia-forming), encoded by WP_001301705.1 or ECFRIK920_RS26565.
- 2-Oxoglutarate + Putrescine → 4-Aminobutanal + L-glutamate in the cytosol. Putrescine Transaminase (EC 2.6.1.29), encoded by WP_001297164.1 or ECFRIK920_RS22435.
- L-arginine ⇌ D-arginine in the cytosol. Arginine racemase, encoded by ECFRIK920_RS26005 or ECFRIK920_RS17825.
- L-arginine + Succinyl-CoA → Coenzyme A + proton + N2-Succinyl-L-arginine in the cytosol. Arginine succinyltransferase (EC 2.3.1.109), encoded by ECFRIK920_RS13455 or WP_000989419.1.
- 2 Water + 2 proton + N2-Succinyl-L-arginine → Carbon dioxide + 2 Ammonium + N2-Succinyl-L-ornithine in the cytosol. Succinylarginine dihydrolase (EC 2.6.1.69), encoded by WP_000995025.1 or ECFRIK920_RS13445.
- 2-Oxoglutarate + N2-Succinyl-L-ornithine → L-glutamate + N2-Succinyl-L-glutamate 5-semialdehyde in the cytosol. Succinylornithine transaminase (EC 2.6.1.81), encoded by ECFRIK920_RS13460.
- Water + Nicotinamide adenine dinucleotide + N2-Succinyl-L-glutamate 5-semialdehyde → 2 proton + Nicotinamide adenine dinucleotide - reduced + N2-Succinyl-L-glutamate in the cytosol. Succinylglutamic semialdehyde dehydrogenase (EC 1.2.1.71), encoded by ECFRIK920_RS13450.
- Water + N2-Succinyl-L-glutamate → L-glutamate + Succinate in the cytosol. Succinylglutamate desuccinylase (EC 3.5.1.96), encoded by (ECFRIK920_RS13440 or WP_000368529.1) or (WP_000368529.1 or ECFRIK920_RS13440).
- ATP + Carbon dioxide + Ammonium → ADP + Carbamoyl phosphate + 2 proton in the cytosol. Carbamate kinase, encoded by ECFRIK920_RS03390 or WP_000855395.1 or ECFRIK920_RS04505 or WP_000661633.1 or WP_000038002.1.
- N(2)-acetyl-L-ornithine + Carbamoyl phosphate → N-Acetyl-L-citrulline + hydrogenphosphate in the cytosol. N-acetylornithine carbamoyltransferase (EC 2.1.3.9), encoded by WP_000098609.1 or ECFRIK920_RS18385 or WP_000087269.1 or ECFRIK920_RS21775.
- creatinine + Water + proton ⇌ N-Methylhydantoin + Ammonium in the cytosol. Creatinine iminohydrolase, encoded by WP_001176295.1 or ECFRIK920_RS11110.
- 2-Oxoglutarate + erythro-4-hydroxy-L-glutamate(1-) → 4-hydroxy-2-oxoglutarate(2-) + L-glutamate in the cytosol. L-Erythro-4-Hydroxyglutamate:2-Oxoglutarate Aminotransferase (EC 2.6.1.1), encoded by ECFRIK920_RS06830.
- 4-hydroxy-2-oxoglutarate(2-) ⇌ glyoxylate + Pyruvate in the cytosol. 2-dehydro-3-deoxy-phosphogluconate aldolase (EC 4.1.2.14), encoded by (ECFRIK920_RS14035 and ECFRIK920_RS14035) or ECFRIK920_RS14035.
- gamma-glutamyl-gamma-butyraldehyde + Water + Nicotinamide adenine dinucleotide phosphate ⇌ gamma-glutamyl-gamma aminobutyric acid + 2 proton + Nicotinamide adenine dinucleotide phosphate - reduced in the cytosol. gamma-glutamyl-gamma aminobutyric acid dehydrogenase (EC 1.2.1.-), encoded by ECFRIK920_RS11260 or (WP_000799956.1 or ECFRIK920_RS24165).
- gamma-glutamyl-gamma-butyraldehyde + Water + Nicotinamide adenine dinucleotide ⇌ gamma-glutamyl-gamma aminobutyric acid + 2 proton + Nicotinamide adenine dinucleotide - reduced in the cytosol. Gamma-glutamyl-gamma aminobutyric acid dehydrogenase, NAD (EC 1.2.1.-), encoded by ECFRIK920_RS11260 or (ECFRIK920_RS24165 or WP_000799956.1).
- 5-Methylthioadenosine + Water → 5-Methylthio-D-ribose + Adenine in the cytosol. methylthioadenosine nucleosidase (EC 3.2.2.16), encoded by ECFRIK920_RS02290 and ECFRIK920_RS02290.
- Nicotinamide adenine dinucleotide phosphate + L-proline ⇌ 1-Pyrroline-5-carboxylate + 2 proton + Nicotinamide adenine dinucleotide phosphate - reduced in the cytosol. L-ProlineNADP+ 5-oxidoreductase (EC 1.5.1.2), encoded by WP_001301911.1 or ECFRIK920_RS03725.
- Nicotinamide adenine dinucleotide + L-proline → 1-Pyrroline-5-carboxylate + 2 proton + Nicotinamide adenine dinucleotide - reduced in the cytosol. L-ProlineNAD+ 5-Oxidoreductase (EC 1.5.1.2, 1.5.99.8), encoded by WP_001301911.1 or ECFRIK920_RS03725.
- Flavin adenine dinucleotide oxidized + L-proline → 1-Pyrroline-5-carboxylate + Flavin adenine dinucleotide reduced + proton in the cytosol. Proline Dehydrogenase (EC 1.5.-.-, 1.5.99.8), encoded by ECFRIK920_RS08165.
- trans-4-hydroxy-L-proline + Flavin adenine dinucleotide oxidized ⇌ L-1-Pyrroline-3-hydroxy-5-carboxylate + Flavin adenine dinucleotide reduced + proton in the cytosol. Proline dehydrogenase (trans-4-Hydroxy-L-proline) (EC 1.5.99.8), encoded by ECFRIK920_RS08165.
- Glutathionylspermidine + Water → Reduced glutathione + Spermidine in the cytosol. Glutathionylspermidine amidase (EC 3.5.1.78), encoded by ECFRIK920_RS22005.
- ATP + Reduced glutathione + Spermidine → ADP + Glutathionylspermidine + proton + hydrogenphosphate in the cytosol. Glutathionylspermidine synthetase (EC 6.3.1.8), encoded by ECFRIK920_RS22005.
- Acetyl-CoA + Spermidine → N(1)-acetylspermidinium(2+) + Coenzyme A + proton in the cytosol. Spermidine acetyltransferase (EC 2.3.1.57), encoded by ECFRIK920_RS12350 or WP_001138581.1.
- Acetyl-CoA + Spermidine → Coenzyme A + proton + N(8)-acetylspermidinium(2+) in the cytosol. Spermidine acetyltransferase (N8) (EC 2.3.1.57, 2.6.1.29), encoded by ECFRIK920_RS12350 or WP_001138581.1.

Subsystem: Arginine and proline metabolism